AGORA2 Bacteroides fragilis CL03T00C08: Reactions with no subsystem
Organism: Bacteroides fragilis CL03T00C08
17 reactions and 7 genes.

1. ATP synthase (four protons for one ATP), periplasmatic
   ADP [cytosol] + 4 proton [periplasm] + hydrogenphosphate [cytosol] -> ATP [cytosol] + Water [cytosol] + 3 proton [cytosol]

2. cytochrome oxidase bd (ubiquinol-8: 2 protons), periplasmatic
   2 proton [cytosol] + 0.5 O2 [cytosol] + Ubiquinol-8 [cytosol] -> Water [cytosol] + 2 proton [periplasm] + Ubiquinone-8 [cytosol]

3. Fe2 NAD oxidoreductase
   2 Fe2+ + proton + Nicotinamide adenine dinucleotide <-> 2 Fe3+ + Nicotinamide adenine dinucleotide - reduced  (cytosol)
   Genes: HMPREF1066_RS14460

4. bio1
   0.0079397 10-Formyltetrahydrofolate + 0.0079397 2-Demethylmenaquinone 8 + 0.0079397 5-Methyltetrahydrofolate + 0.0079397 acyl carrier protein + 0.0018061 Peptidoglycan polymer (n subunits) + 0.0079397 Adenosylcobalamin + 0.26756 L-alanine + 0.0079397 S-Adenosyl-L-methionine + 0.1934 L-arginine + 0.14833 L-asparagine + 0.14833 L-aspartate + 41.2914 ATP + 0.0079397 calcium(2+) + 0.0079397 Chloride + 0.0085871 cardiolipin (tetraoctadecanoyl, n-C18:0) + 0.0085871 cardiolipin (14-methyl-hexadecanoyl, anteiso-C17) + 0.0085871 cardiolipin (15-methyl-hexadecanoyl, iso-C17) + 0.0079397 Coenzyme A + 0.0079397 Co2+ + 0.025039 core oligosaccharide lipid A + 0.026124 CTP + 0.0079397 Cu2+ + 0.056954 L-cysteine + 0.015158 dATP + 0.011718 dCTP + 0.011718 dGTP + DNA replication + 0.02504 dTDP-L-rhamnose + 0.015158 dTTP + 0.0079397 Flavin adenine dinucleotide oxidized + 0.0079397 Fe2+ + 0.0079397 Fe3+ + 0.261 L-glutamine + 0.261 L-glutamate + 0.40933 Glycine + 0.0079397 Reduced glutathione + 0.042403 GTP + 41.257 proton + 0.081948 L-histidine + 0.27043 L-isoleucine + 0.0079397 potassium + 0.02504 KDO(2)-lipid IV(A) with laurate + 0.34746 L-leucine + 0.3237 L-lysine + 0.1135 L-methionine + 0.0079397 magnesium + 0.0079397 Mn2+ + 0.0079397 Menaquinone 8 + 0.0079397 Nicotinamide adenine dinucleotide + 0.0079397 Nicotinamide adenine dinucleotide phosphate + 0.0085871 phosphatidylethanolamine (dioctadecanoyl, n-C18:0) + 0.0085871 Phosphatidylethanolamine (14-methyl-hexadecanoyl, anteiso-C17) + 0.0085871 Phosphatidylethanolamine (15-methyl-hexadecanoyl, iso-C17) + 0.0085871 Phosphatidylglycerol (dioctadecanoyl, n-C18:0) + 0.0085871 Phosphatidylglycerol (14-methyl-hexadecanoyl, anteiso-C17) + 0.0085871 Phosphatidylglycerol (15-methyl-hexadecanoyl, iso-C17) + 0.17619 L-phenylalanine + 0.0079397 Protoheme + 0.16103 L-proline + Protein biosynthesis + 0.0079397 Putrescine + 0.0079397 Pyridoxal 5-phosphate + 0.0079397 Ubiquinone-8 + 0.0079397 Riboflavin + RNA transcription + 0.21675 L-serine + 0.0079397 Siroheme + 0.0079397 sulfate + 0.0079397 Spermidine + 0.0079397 5,6,7,8-Tetrahydrofolate + 0.0079397 Thiamine diphosphate + 0.18684 L-threonine + 0.054496 L-tryptophan + 0.11104 L-tyrosine + 0.0018061 Undecaprenyl diphosphate + 0.028225 UTP + 0.30772 L-valine + 0.0079397 Zinc -> 0.0072242 Peptidoglycan polymer (n-1 subunits) + 41.257 ADP + 0.0079397 apoprotein + Produced biomass + 0.0079397 Cobinamide + 0.0079397 5,6-Dimethylbenzimidazole + 45.354 Water + 41.2491 hydrogenphosphate + 0.1849 Diphosphate  (cytosol)

5. flavin reductase (NAD), EC 1.5.1.36, 1.5.1.41
   proton + Nicotinamide adenine dinucleotide - reduced + Riboflavin -> Nicotinamide adenine dinucleotide + Reduced riboflavin  (cytosol)
   Genes: HMPREF1066_RS06985

6. NADH dehydrogenase (ubiquinone-8 ), EC 1.6.5.3
   proton + Nicotinamide adenine dinucleotide - reduced + Ubiquinone-8 -> Nicotinamide adenine dinucleotide + Ubiquinol-8  (cytosol)
   Genes: HMPREF1066_RS13530 or WP_005786418.1

7. NADH dehydrogenase (ubiquinone-8 & 3.5 protons), periplasmatic
   4.5 proton [cytosol] + Nicotinamide adenine dinucleotide - reduced [cytosol] + Ubiquinone-8 [cytosol] -> 3.5 proton [periplasm] + Nicotinamide adenine dinucleotide [cytosol] + Ubiquinol-8 [cytosol]

8. NADH dehydrogenase (demethylmenaquinone-8 & 0 protons), EC 1.6.5.3
   2-Demethylmenaquinone 8 + proton + Nicotinamide adenine dinucleotide - reduced -> 2-Demethylmenaquinol 8 + Nicotinamide adenine dinucleotide  (cytosol)
   Genes: WP_005786418.1 or HMPREF1066_RS13530

9. Ammonia-forming cytochrome c nitrite reductase, periplasmic (Ubiquinol), periplasmatic
   2 proton [periplasm] + Nitrite [periplasm] + 3 Ubiquinol-8 [cytosol] -> 2 Water [periplasm] + Ammonium [periplasm] + 3 Ubiquinone-8 [cytosol]

10. Cytochrome c nitrite reductase, EC 1.7.2.2
   6 Ferricytochrome c + 2 Water + Ammonium <-> 6 Ferrocytochrome C + 8 proton + Nitrite  (cytosol)
   Genes: HMPREF1066_RS19170

11. sn-glycerol 3-phosphate:quinone oxidoreductase
   Glycerol 3-phosphate + Chinone <-> Dihydroxyacetone phosphate + Hydroquinone  (cytosol)
   Genes: WP_005781396.1

12. cytochrome oxidase bd (menaquinol-8: 2 protons), periplasmatic
   2 proton [cytosol] + Menaquinol 8 [cytosol] + 0.5 O2 [cytosol] -> Water [cytosol] + 2 proton [periplasm] + Menaquinone 8 [cytosol]

13. NADH dehydrogenase (menaquinone-8 & 0 protons), EC 1.6.5.3
   proton + Menaquinone 8 + Nicotinamide adenine dinucleotide - reduced -> Menaquinol 8 + Nicotinamide adenine dinucleotide  (cytosol)
   Genes: WP_005786418.1 or HMPREF1066_RS13530

14. Ammonia-forming cytochrome c nitrite reductase, periplasmic (Menaquinol), periplasmatic
   2 proton [periplasm] + 3 Menaquinol 8 [cytosol] + Nitrite [periplasm] -> 2 Water [periplasm] + 3 Menaquinone 8 [cytosol] + Ammonium [periplasm]

15. D-glyceraldehyde-3-phosphate:ferredoxin oxidoreductase, irreversible
   Oxidized ferredoxin + Glyceraldehyde 3-phosphate + Water -> 3-Phospho-D-glycerate + Reduced ferredoxin + proton  (cytosol)
   Genes: WP_005786589.1

16. hydrogen:ferredoxin oxidoreductase, EC 1.12.7.2
   Reduced ferredoxin -> Oxidized ferredoxin + Hydrogen  (cytosol)

17. hydrogenase (ubiquinone-8: 2 protons), periplasmatic
   Hydrogen [cytosol] + 2 proton [cytosol] + Ubiquinone-8 [cytosol] -> 2 proton [periplasm] + Ubiquinol-8 [cytosol]